Lysine metabolism in Clostridium botulinum A2 str Kyoto
Subsystem of AGORA2 Clostridium botulinum A2 str Kyoto, a genome-scale metabolic model of Clostridium botulinum A2 str Kyoto, version 2.01. It holds 12 reactions and 16 genes.

1. Lysine biosynthesis AAA pathway 2/AcetylCoA to Lysine
   N2-Acetyl-L-aminoadipyl-delta-phosphate + NADPH -> N2-Acetyl-L-aminoadipate semialdehyde + NADP+ + phosphate  (cytosol)
   Genes: CLM_RS16845 or WP_003357473.1

2. N2-(D-1-carboxylethyl)-L-lysine:NADP+ oxidoreductase (L-lysine-forming)
   H2O + Lysopine + NADP+ <-> H+ + L-lysine + NADPH + Pyruvate  (cytosol)
   Genes: WP_003357459.1 or CLM_RS16990

3. lysine decarboxylase, EC 4.1.1.18
   H+ + L-lysine -> 1,5-Diaminopentane + CO2  (cytosol)
   Genes: CLM_RS16650 or WP_003357785.1

4. 4-hydroxy-tetrahydrodipicolinate synthase
   L-Aspartate 4-semialdehyde + Pyruvate <-> 4-hydroxy-tetrahydrodipicolinate + H2O + H+  (cytosol)
   Genes: 536232.3.3387.peg

5. 4-hydroxy-tetrahydrodipicolinate reductase
   4-hydroxy-tetrahydrodipicolinate + H+ + NADH <-> H2O + NAD+ + 2,3,4,5-Tetrahydrodipicolinate  (cytosol)
   Genes: 536232.3.3388.peg or 536232.3.853.peg

6. L,L-diaminopimelate aminotransferase (irreversible)
   L-glutamate + H2O + H+ + 2,3,4,5-Tetrahydrodipicolinate -> LL-2,6-Diaminoheptanedioate + 2-Oxoglutarate  (cytosol)
   Genes: 536232.3.3390.peg

7. diaminopimelate epimerase, EC 5.1.1.7
   LL-2,6-Diaminoheptanedioate <-> meso-2,6-Diaminoheptanedioate  (cytosol)
   Genes: WP_012704214.1 or CLM_RS10060

8. diaminopimelate decarboxylase, EC 4.1.1.20
   meso-2,6-Diaminoheptanedioate + H+ -> CO2 + L-lysine  (cytosol)
   Genes: 536232.3.243_21.peg

9. Acetyl-L,L-diaminopimelate aminotransferase, EC 2.6.1.-
   2-Oxoglutarate + N6-Acetyl-LL-2,6-diaminoheptanedioate <-> N Acetyl L 2 amino 6 oxopimelate + L-glutamate  (cytosol)
   Genes: 536232.3.1479.peg

10. 5-aminopentanoate:2-oxoglutarate aminotransferase, EC 2.6.1.48
   5-Aminopentanoate + 2-Oxoglutarate <-> L-glutamate + 5-Oxopentanoate  (cytosol)

11. N-acetyl-L,L-diaminopimelate deacetylase irreversible
   H2O + N6-Acetyl-LL-2,6-diaminoheptanedioate -> LL-2,6-Diaminoheptanedioate + Acetate  (cytosol)
   Genes: 536232.3.1999_17.peg

12. rxn01421
   2-oxoadipate(2-) + NAD+ + Ammonium <-> 2-aminomuconate(2-) + H2O + H+ + NADH  (cytosol)
   Genes: WP_011986790.1

Genes: 536232.3.3390.peg, 536232.3.3388.peg, 536232.3.853.peg, 536232.3.3387.peg, CLM_RS16845, WP_003357473.1, 536232.3.1479.peg, WP_003357459.1, CLM_RS16990, 536232.3.1999_17.peg, 536232.3.243_21.peg, WP_012704214.1, CLM_RS10060, CLM_RS16650, WP_003357785.1, WP_011986790.1